Alanine and aspartate metabolism in Salmonella enterica subsp enterica serovar Enteritidis str CVM 81 2490
Subsystem of AGORA2 Salmonella enterica subsp enterica serovar Enteritidis str CVM 81 2490, a genome-scale metabolic model of Salmonella enterica subsp enterica serovar Enteritidis str CVM 81 2490, version 2.01. It holds 10 reactions and 17 genes.

- L-alanine <=> D-alanine in the cytosol. Alanine Racemase (EC 5.1.1.1), encoded by 925131.3.1115.peg or 925131.3.2734.peg.
- 2 D-alanine + ATP => ADP + D-Alanyl-D-alanine + H+ + phosphate in the cytosol. D-alanine--D-alanine ligase (EC 6.3.2.4), no gene assigned.
- D-alanine + FAD + H2O => FADH2 + Ammonium + Pyruvate in the cytosol. D-Amino acid dehydrogenase (EC 1.4.99.1), encoded by SEEE2490_RS36760.
- N(omega)-(L-Arginino)succinate <=> L-arginine + Fumarate in the cytosol. Argininosuccinate Lyase (EC 4.3.2.1), encoded by 925131.3.4236_26.peg or 925131.3.900_25.peg.
- L-aspartate + ATP + L-citrulline => AMP + N(omega)-(L-Arginino)succinate + H+ + Diphosphate in the cytosol. Argininosuccinate Synthase (EC 6.3.4.5), encoded by 925131.3.1882_23.peg.
- L-aspartate + ATP + L-glutamine + H2O => AMP + L-asparagine + L-glutamate + H+ + Diphosphate in the cytosol. Asparagine Synthase (Glutamine-Hydrolysing) (EC 6.3.5.4), encoded by 925131.3.60_11.peg.
- L-asparagine + H2O => L-aspartate + Ammonium in the cytosol. L-Asparagine Amidohydrolase / Cyanoamino Acid Metabolism / Nitrogen Metabolism Ec:3.5.1.1 Ec:3.5.1.38, encoded by 925131.3.3740_15.peg or 925131.3.4571_15.peg or 925131.3.978_16.peg.
- L-aspartate + ATP + Ammonium => AMP + L-asparagine + H+ + Diphosphate in the cytosol. asparagine synthetase (EC 6.3.1.1), encoded by 925131.3.2905.peg.
- L-aspartate => Fumarate + Ammonium in the cytosol. L-aspartase (EC 4.3.1.1), encoded by SEEE2490_RS29615.
- 2-Oxoglutarate + L-aspartate <=> L-glutamate + Oxaloacetate in the cytosol. Aspartate Transaminase (EC 2.6.1.1), encoded by 925131.3.2379.peg or 925131.3.363.peg or 925131.3.3919.peg or 925131.3.407.peg or 925131.3.4217.peg.

Genes: 925131.3.1115.peg, 925131.3.2734.peg, 925131.3.4236_26.peg, 925131.3.900_25.peg, 925131.3.1882_23.peg, 925131.3.60_11.peg, 925131.3.2905.peg, SEEE2490_RS29615, 925131.3.2379.peg, 925131.3.363.peg, 925131.3.3919.peg, 925131.3.407.peg, 925131.3.4217.peg, SEEE2490_RS36760, 925131.3.3740_15.peg, 925131.3.4571_15.peg, 925131.3.978_16.peg